Cardiolipin Biosynthesis CL(i-13:0/17:0/i-21:0/i-21:0) (SMP0690688)

Organism: Rattus norvegicus
Category: Metabolite Pathway / Metabolic
Propagated by homology from SMP0237369

Description:
Cardiolipin (CL) is an important component of the inner mitochondrial membrane where it constitutes about 20% of the total lipid composition. It is essential for the optimal function of numerous enzymes that are involved in mitochondrial energy metabolism (Wikipedia). Cardiolipin biosynthesis occurs mainly in the mitochondria, but there also exists an alternative synthesis route for CDP-diacylglycerol that takes place in the endoplasmic reticulum. This second route may supplement this pathway. All membrane-localized enzymes are coloured dark green in the image. First, dihydroxyacetone phosphate (or glycerone phosphate) from glycolysis is used by the cytosolic enzyme glycerol-3-phosphate dehydrogenase [NAD(+)] to synthesize sn-glycerol 3-phosphate. Second, the mitochondrial outer membrane enzyme glycerol-3-phosphate acyltransferase esterifies an acyl-group to the sn-1 position of sn-glycerol 3-phosphate to form 1-acyl-sn-glycerol 3-phosphate (lysophosphatidic acid or LPA). Third, the enzyme 1-acyl-sn-glycerol-3-phosphate acyltransferase converts LPA into phosphatidic acid (PA or 1,2-diacyl-sn-glycerol 3-phosphate) by esterifying an acyl-group to the sn-2 position of the glycerol backbone. PA is then transferred to the inner mitochondrial membrane to continue cardiolipin synthesis. Fourth, magnesium-dependent phosphatidate cytidylyltransferase catalyzes the conversion of PA into CDP-diacylglycerol. Fifth, CDP-diacylglycerol--glycerol-3-phosphate 3-phosphatidyltransferase synthesizes phosphatidylglycerophosphate (PGP). Sixth, phosphatidylglycerophosphatase and protein-tyrosine phosphatase dephosphorylates PGP to form phosphatidylglycerol (PG). Last, cardiolipin synthase catalyzes the synthesis of cardiolipin by transferring a phosphatidyl group from a second CDP-diacylglycerol to PG. It requires a divalent metal cation cofactor.

References:
PMID 15057822, PMID 22673903, PMID 15489334, PMID 15632090